tRNA charging in an organism or community that the file does not name
Subsystem of NparisiiERTm1 (maureencarey/paradigm), a genome-scale metabolic model of an organism or community that the file does not name. It holds 20 reactions and 23 genes.
The model file names no subsystems; reactions are grouped by the subsystem or pathway that their identifiers have in BiGG, VMH, KEGG or MetaCyc, so a group may be only a fragment of its pathway.

reaction | equation | compartment | EC | gene rule | PMID
ALATRS: Alanyl-tRNA synthetase | L-Alanine + ATP + TRNA(Ala) -> L-Alanyl-tRNA(Ala) + AMP + Diphosphate | cytoplasm | 6.1.1.7 | NEPG_00347-t26_1-p1 | -
ARGTRS: Arginyl-tRNA synthetase | L-Arginine + ATP + TRNA(Arg) -> AMP + L-Arginyl-tRNA(Arg) + Diphosphate | cytoplasm | 6.1.1.19 | NEPG_00949-t26_1-p1 | -
ASPTRS: Aspartyl-tRNA synthetase | L-Aspartate + ATP + TRNA(Asp) -> AMP + L-Aspartyl-tRNA(Asp) + Diphosphate | cytoplasm | 6.1.1.23, 6.1.1.12 | NEPG_00502-t26_1-p1 | -
LYSTRS: Lysyl-tRNA synthetase | ATP + L-Lysine + TRNA(Lys) -> AMP + L-Lysine-tRNA (Lys) + Diphosphate | cytoplasm | 6.1.1.6 | NEPG_00313 or NEPG_02222-t26_1-p1 | -
VALTRS: Valyl-tRNA synthetase | ATP + TRNA(Val) + L-Valine -> AMP + Diphosphate + L-Valyl-tRNA(Val) | cytoplasm | 6.1.1.9 | NEPG_00863-t26_1-p1 or NEPG_01462 | -
PHETRS: Phenylalanyl-tRNA synthetase | ATP + L-Phenylalanine + TRNA(Phe) -> AMP + L-Phenylalanyl-tRNA(Phe) + Diphosphate | cytoplasm | 6.1.1.20 | NEPG_01074-t26_1-p1 or NEPG_01598-t26_1-p1 | -
CYSTRS: Cysteinyl-tRNA synthetase | ATP + L-Cysteine + TRNA(Cys) -> AMP + L-Cysteinyl-tRNA(Cys) + Diphosphate | cytoplasm | 6.1.1.16, 6.1.1.15 | NEPG_02489-t26_1-p1 | -
METTRS: Methionyl-tRNA synthetase | ATP + L-Methionine + TRNA(Met) -> AMP + L-Methionyl-tRNA (Met) + Diphosphate | cytoplasm | 6.1.1.10 | NEPG_01118-t26_1-p1 | -
THRTRS: Threonyl-tRNA synthetase | ATP + L-Threonine + TRNA(Thr) -> AMP + Diphosphate + L-Threonyl-tRNA(Thr) | cytoplasm | 6.1.1.3 | NEPG_01430-t26_1-p1 or NEPG_00410-t26_1-p1 | -
TRPTRS: Tryptophanyl-tRNA synthetase | ATP + TRNA(Trp) + L-Tryptophan -> AMP + Diphosphate + L-Tryptophanyl-tRNA(Trp) | cytoplasm | 6.1.1.2 | NEPG_00984-t26_1-p1 | -
ASNTRS: Asparaginyl-tRNA synthetase | L-Asparagine + ATP + TRNA Asn -> AMP + L-Asparaginyl-tRNA(Asn) + Diphosphate | cytoplasm | 6.1.1.22 | NEPG_00049-t26_1-p1 | -
GLNTRS: Glutaminyl-tRNA synthetase | ATP + L-Glutamine + TRNA(Gln) -> AMP + L-Glutaminyl-tRNA(Gln) + Diphosphate | cytoplasm | 6.1.1.18 | NEPG_01072-t26_1-p1 or NEPG_00437-t26_1-p1 | -
GLYTRS: Glycyl-tRNA synthetase | ATP + Glycine + TRNA(Gly) -> AMP + Glycyl-tRNA(Gly) + Diphosphate | cytoplasm | 6.1.1.14 | NEPG_00612-t26_1-p1 | -
HISTRS: Histidyl-tRNA synthetase | ATP + L-Histidine + TRNA(His) -> AMP + L-Histidyl-tRNA(His) + Diphosphate | cytoplasm | 6.1.1.21 | NEPG_01447-t26_1-p1 | -
ILETRS: Isoleucyl-tRNA synthetase | ATP + L-Isoleucine + TRNA(Ile) -> AMP + L-Isoleucyl-tRNA(Ile) + Diphosphate | cytoplasm | 6.1.1.5 | NEPG_02547-t26_1-p1 | -
PROTRS: Prolyl-tRNA synthetase | ATP + L-Proline + TRNA(Pro) -> AMP + Diphosphate + L-Prolyl-tRNA(Pro) | cytoplasm | 6.1.1.15 | NEPG_00410-t26_1-p1 | -
SERTRS: Seryl-tRNA synthetase | ATP + L-Serine + TRNA(Ser) -> AMP + Diphosphate + L-Seryl-tRNA(Ser) | cytoplasm | 6.1.1.11 | NEPG_02356-t26_1-p1 | -
TYRTRS: Tyrosyl-tRNA synthetase | ATP + TRNA(Tyr) + L-Tyrosine -> AMP + Diphosphate + L-Tyrosyl-tRNA(Tyr) | cytoplasm | 6.1.1.1 | NEPG_00472-t26_1-p1 | -
ASNTRS_1: Asparaginyl tRNA synthetase | L-Asparagine + ATP + TRNA Asn -> AMP + L-Asparaginyl-tRNA(Asn) + H+ + Diphosphate | cytoplasm | 6.1.1.22 | NEPG_00049 | -
SERTRS2: Seryl-tRNA synthetase (selenocystein) | ATP + L-Serine + TRNA(SeCys) -> AMP + Diphosphate + L-Seryl-tRNA(Sec) | cytoplasm | 6.1.1.11 | - | -

Genes: NEPG_00347-t26_1-p1, NEPG_00949-t26_1-p1, NEPG_00502-t26_1-p1, NEPG_00313, NEPG_02222-t26_1-p1, NEPG_00863-t26_1-p1, NEPG_01462, NEPG_01074-t26_1-p1, NEPG_01598-t26_1-p1, NEPG_02489-t26_1-p1, NEPG_01118-t26_1-p1, NEPG_01430-t26_1-p1, NEPG_00410-t26_1-p1, NEPG_00984-t26_1-p1, NEPG_00049-t26_1-p1, NEPG_01072-t26_1-p1, NEPG_00437-t26_1-p1, NEPG_00612-t26_1-p1, NEPG_01447-t26_1-p1, NEPG_02547-t26_1-p1, NEPG_02356-t26_1-p1, NEPG_00472-t26_1-p1, NEPG_00049